Model Exported from COBRA Toolbox (pwendering/COMMIT): Reactions with no subsystem (part 3 of 10)
Organism: an organism or community that the file does not name
2029 reactions and 1324 genes.

398. MNXR95633_c
   5-amino-1-(5-phospho-D-ribosyl)imidazole + H2O => Glycolaldehyde + 0.5 O2 + 4-Amino-5-hydroxymethyl-2-methylpyrimidine + Phosphate  (cytosol)
   Genes: Soil531|Soil531.peg.4128 or Soil531|Soil531.peg.4712

399. MNXR136143_c
   H2O + AIR <=> H+ + Glycolaldehyde + 0.5 O2 + 4-Amino-5-hydroxymethyl-2-methylpyrimidine + Phosphate  (cytosol)
   Genes: Soil531|Soil531.peg.985

400. MNXR100664_c
   ATP + 4-Amino-5-hydroxymethyl-2-methylpyrimidine => H+ + ADP + 4-Amino-2-methyl-5-phosphomethylpyrimidine  (cytosol)
   Genes: Soil531|Soil531.peg.1723

401. MNXR103045_c
   ATP + 4-Amino-2-methyl-5-phosphomethylpyrimidine => 2-Methyl-4-amino-5-hydroxymethylpyrimidine diphosphate + ADP  (cytosol)
   Genes: Soil531|Soil531.peg.5575

402. MNXR94806_c
   2-Methyl-4-amino-5-hydroxymethylpyrimidine diphosphate + H2O => H+ + 4-Amino-2-methyl-5-phosphomethylpyrimidine + Phosphate  (cytosol)

403. MNXR104908_c
   H+ + 2-Methyl-4-amino-5-hydroxymethylpyrimidine diphosphate + 4-Methyl-5-(2-phosphoethyl)-thiazole => Diphosphate + Thiamin monophosphate  (cytosol)
   Genes: Soil531|Soil531.peg.3373

404. MNXR104823_c
   H2O + Thiamin monophosphate => thiamine + Phosphate  (cytosol)
   Genes: Soil531|Soil531.peg.5577 or Soil531|Soil531.peg.4744 or Soil531|Soil531.peg.5578

405. MNXR104886_c
   ATP + thiamine => H+ + AMP + Thiamine diphosphate  (cytosol)
   Genes: Soil531|Soil531.peg.208

406. MNXR101698_c
   Thiamine diphosphate + 4-Methyl-2-oxopentanoate => CO2 + 3-Methyl-1-hydroxybutyl-ThPP  (cytosol)
   Genes: Soil531|Soil531.peg.2508 or Soil531|Soil531.peg.4641 or Soil531|Soil531.peg.3690 or Soil531|Soil531.peg.2507 or Soil531|Soil531.peg.5257

407. MNXR111209_c
   3-Methyl-1-hydroxybutyl-ThPP + Enzyme N6-(lipoyl)lysine => S 3 Methylbutanoyl dihydrolipoamide E + Thiamine diphosphate  (cytosol)
   Genes: Soil531|Soil531.peg.2508 or Soil531|Soil531.peg.4641 or Soil531|Soil531.peg.3690 or Soil531|Soil531.peg.2507 or Soil531|Soil531.peg.5257

408. MNXR101697_c
   Thiamine diphosphate + (S)-3-Methyl-2-oxopentanoate => CO2 + 2-Methyl-1-hydroxybutyl-ThPP  (cytosol)
   Genes: Soil531|Soil531.peg.2508 or Soil531|Soil531.peg.4641 or Soil531|Soil531.peg.3690 or Soil531|Soil531.peg.2507 or Soil531|Soil531.peg.5257

409. MNXR111210_c
   2-Methyl-1-hydroxybutyl-ThPP + Enzyme N6-(lipoyl)lysine => Thiamine diphosphate + S 2 Methylbutanoyl dihydrolipoamide E  (cytosol)
   Genes: Soil531|Soil531.peg.83

410. MNXR114617_c
   Thiamine diphosphate + ADP <=> thiamine triphosphate + AMP  (cytosol)
   Genes: Soil531|Soil531.peg.3373

411. BIOMASS_Reaction
   0.00650293 Fe2+ + 0.214074 L-Proline + 0.000557809 CoA + 0.139553 UTP + 0.00504062 Calcium + 0.0917461 L-Histidine + 0.436303 L-Leucine + 0.245675 L-Threonine + 0.233442 L-Asparagine + 0.000330231 Zinc + 0.000215957 S-Adenosyl-L-methionine + 0.000215957 Pyridoxal 5'-phosphate + 0.000215957 5,10-Methylenetetrahydrofolate + 0.00756142 Fe3+ + 0.409798 L-Valine + 47.0666 H2O + 9.68419e-05 Menaquinol 8 + 0.000669178 Mn2+ + 0.281354 L-Isoleucine + 0.000215957 10-Formyltetrahydrofolate + 0.000215957 Thiamine diphosphate + 0.000215957 Riboflavin + 0.0253397 DATP + 0.59329 Glycine + 52.4155 ATP + 0.497466 L-Alanine + 0.000215957 FAD + 0.0261638 DGTP + 0.0261638 DCTP + 0.254849 L-Glutamine + 0.0253397 DTTP + 0.233442 L-Aspartate + 0.00504062 Chloride + 0.000432883 NADP+ + 0.208303 GTP + 0.208977 L-Serine + 0.0886878 L-Cysteine + 0.004201 Sulfate + 0.148832 L-Methionine + 0.129292 CTP + 0.000686609 Cu2+ + 0.00840103 Magnesium + 0.286451 L-Arginine + 0.133541 L-Tyrosine + 0.332324 L-Lysine + 0.000215957 5,6,7,8-Tetrahydrofolate + 0.00177318 NAD+ + 0.254849 L-Glutamate + 9.68419e-05 Co2+ + 0.0550478 L-Tryptophan + 0.189029 Potassium + 0.179414 L-Phenylalanine + 0.0968419 Undecaprenyl-diphospho-N-acetylmuramoyl-(N-acetylglucosamine)-L-ala-D-glu-meso-2,6-diaminopimeloyl-D-ala-D-ala => 52.2462 H+ + 0.749462 Diphosphate + 52.2462 ADP + 52.242 Phosphate + Biomass  (cytosol)

412. MNXR135216_c
   Dihydrolipoamide + 2-Methylbutanoyl-CoA <=> CoA + S 2 Methylbutanoyl dihydrolipoamide E  (cytosol)
   Genes: Soil531|Soil531.peg.588 or Soil531|Soil531.peg.5479 or Soil531|Soil531.peg.2920 or Soil531|Soil531.peg.4901

413. MNXR108002_c
   (S)-2-Methylbutanoyl-CoA + Enzyme N6-(dihydrolipoyl)lysine <=> CoA + S 2 Methylbutanoyl dihydrolipoamide E  (cytosol)
   Genes: Soil531|Soil531.peg.2344

414. MNXR108745_c
   (S)-3-Methyl-2-oxopentanoate + Enzyme N6-(lipoyl)lysine <=> CO2 + S 2 Methylbutanoyl dihydrolipoamide E  (cytosol)
   Genes: Soil531|Soil531.peg.4747 or Soil531|Soil531.peg.5229 or Soil531|Soil531.peg.4286 or Soil531|Soil531.peg.4263

415. MNXR104901_c
   H2O + thiamine => H+ + 4-Amino-5-hydroxymethyl-2-methylpyrimidine + 4-Methyl-5-(2-hydroxyethyl)-thiazole  (cytosol)
   Genes: Soil531|Soil531.peg.32

416. MNXR100611_c
   ATP + 4-Methyl-5-(2-hydroxyethyl)-thiazole => H+ + ADP + 4-Methyl-5-(2-phosphoethyl)-thiazole  (cytosol)
   Genes: Soil531|Soil531.peg.2570 or Soil531|Soil531.peg.5241

417. MNXR114031_c
   2 H+ + 2-Methyl-4-amino-5-hydroxymethylpyrimidine diphosphate + 2-(2-carboxy-4-methylthiazol-5-yl)ethyl phosphate => Diphosphate + CO2 + Thiamin monophosphate  (cytosol)
   Genes: Soil531|Soil531.peg.226

418. MNXR114610_c
   2 H+ + 2-Methyl-4-amino-5-hydroxymethylpyrimidine diphosphate + 2-[(2R,5Z)-2-carboxy-4-methylthiazol-5(2H)-ylidene]ethyl phosphate => Diphosphate + CO2 + Thiamin monophosphate  (cytosol)
   Genes: Soil531|Soil531.peg.208

419. MNXR95643_c
   CO2 + 5-amino-1-(5-phospho-D-ribosyl)imidazole + H2O + ATP => 2 H+ + 5-amino-1-(5-phospho-D-ribosyl)imidazole-4-carboxylate + ADP + Phosphate  (cytosol)
   Genes: Soil531|Soil531.peg.1512

420. MNXR95645_c
   5-amino-1-(5-phospho-D-ribosyl)imidazole-4-carboxylate <=> 5-phosphoribosyl-5-carboxyaminoimidazole  (cytosol)
   Genes: Soil531|Soil531.peg.2908 or Soil531|Soil531.peg.3691 or (Soil531|Soil531.peg.4643 and Soil531|Soil531.peg.985 and Soil531|Soil531.peg.986)

421. MNXR108987_c
   ATP + L-Aspartate + 5-amino-1-(5-phospho-D-ribosyl)imidazole-4-carboxylate => H+ + (S)-2-[5-Amino-1-(5-phospho-D-ribosyl)imidazole-4-carboxamido]succinate + ADP + Phosphate  (cytosol)
   Genes: Soil531|Soil531.peg.3357

422. MNXR108735_c
   H+ + 5-amino-1-(5-phospho-D-ribosyl)imidazole-4-carboxylate => CO2 + AIR  (cytosol)
   Genes: Soil531|Soil531.peg.5916

423. MNXR134814_c
   ATP + AIR + Bicarbonate => H+ + 5-amino-1-(5-phospho-D-ribosyl)imidazole-4-carboxylate + ADP + Phosphate  (cytosol)
   Genes: Soil531|Soil531.peg.2615

424. MNXR103158_c
   ATP + L-Aspartate + 5-amino-1-(5-phospho-D-ribosyl)imidazole-4-carboxylate => H+ + ADP + Phosphate + SAICAR  (cytosol)
   Genes: Soil531|Soil531.peg.2229

425. MNXR108734_c
   5 Phosphoribosylformylglycinamidine + ATP <=> H+ + AIR + ADP + Phosphate  (cytosol)
   Genes: Soil531|Soil531.peg.2413 or Soil531|Soil531.peg.5205 or Soil531|Soil531.peg.596

426. MNXR108194_c
   2 S-Adenosyl-L-methionine + AIR => 3 H+ + carbon monoxide + 5'-Deoxyadenosine + Formate + L-Methionine + 4-Amino-2-methyl-5-phosphomethylpyrimidine  (cytosol)
   Genes: Soil531|Soil531.peg.1051 or Soil531|Soil531.peg.2391

427. MNXR139852_c
   carbon monoxide + H2O + 2 a quinone <=> CO2 + Hydroquinone (C15603)  (cytosol)
   Genes: Soil531|Soil531.peg.199

428. MNXR139038_c
   H2O + D-phenylalanine + 2 a quinone <=> 2 Ammonium + 3-phenyl-2-oxopropanoate + Hydroquinone (C15603)  (cytosol)
   Genes: Soil531|Soil531.peg.2104

429. MNXR126086_c
   H+ + Prephenate <=> CO2 + 3-phenyl-2-oxopropanoate + H2O  (cytosol)
   Genes: Soil531|Soil531.peg.128

430. MNXR126234_c
   2-Oxoglutarate + L-Phenylalanine <=> 3-phenyl-2-oxopropanoate + 2 L-Glutamate  (cytosol)
   Genes: Soil531|Soil531.peg.4918

431. MNXR139054_c
   2-Oxoglutarate + D-phenylalanine <=> 3-phenyl-2-oxopropanoate + D-Glutamate  (cytosol)
   Genes: Soil531|Soil531.peg.236

432. MNXR138900_c
   ATP + D-Glutamate + UDP-N-acetylmuramoyl-L-alanine => H+ + ADP + Phosphate + UDP-N-acetylmuramoyl-L-alanyl-D-glutamate  (cytosol)
   Genes: Soil531|Soil531.peg.2887

433. MNXR138890_c
   ATP + Meso-2,6-Diaminoheptanedioate + UDP-N-acetylmuramoyl-L-alanyl-D-glutamate => H+ + UDP-N-acetylmuramoyl-L-alanyl-D-gamma-glutamyl-meso-2,6-diaminopimelate + ADP + Phosphate  (cytosol)

434. MNXR109004_c
   UDP-N-acetylmuramoyl-L-alanyl-D-gamma-glutamyl-meso-2,6-diaminopimelate + ATP + D-Alanyl-D-alanine => H+ + UDP-N-acetylmuramoyl-L-alanyl-D-glutamyl-meso-2,6-diaminopimeloyl-D-alanyl-D-alanine + ADP + Phosphate  (cytosol)
   Genes: Soil531|Soil531.peg.1402

435. MNXR102373_c
   UDP-N-acetylmuramoyl-L-alanyl-D-glutamyl-meso-2,6-diaminopimeloyl-D-alanyl-D-alanine + Undecaprenyl phosphate => Undecaprenyl-diphospho-N-acetylmuramoyl-L-alanyl-D-glutamyl-meso-2,6-diaminopimeloyl-D-alanyl-D-alanine + UMP  (cytosol)
   Genes: Soil531|Soil531.peg.2357 or Soil531|Soil531.peg.2358 or Soil531|Soil531.peg.4664

436. MNXR105037_c
   Undecaprenyl-diphospho-N-acetylmuramoyl-L-alanyl-D-glutamyl-meso-2,6-diaminopimeloyl-D-alanyl-D-alanine + UDP-N-acetyl-D-glucosamine => H+ + UDP + Undecaprenyl-diphospho-N-acetylmuramoyl-(N-acetylglucosamine)-L-ala-D-glu-meso-2,6-diaminopimeloyl-D-ala-D-ala  (cytosol)
   Genes: Soil531|Soil531.peg.2346

437. MNXR102032_c
   H2O + UMP => Uridine + Phosphate  (cytosol)
   Genes: Soil531|Soil531.peg.789

438. MNXR105161_c
   H2O + Uridine => Uracil + D-Ribose  (cytosol)
   Genes: Soil531|Soil531.peg.2668

439. MNXR138258_c
   Deoxyuridine + Phosphate <=> Uracil + 2-Deoxy-D-ribose 1-phosphate  (cytosol)
   Genes: Soil531|Soil531.peg.1655

440. MNXR138715_c
   2-Deoxy-D-ribose 1-phosphate <=> 2-Deoxy-D-ribose 5-phosphate  (cytosol)
   Genes: Soil531|Soil531.peg.2310

441. MNXR97787_c
   2-Deoxy-D-ribose 5-phosphate => Glyceraldehyde 3-phosphate + Acetaldehyde  (cytosol)
   Genes: Soil531|Soil531.peg.5385

442. MNXR97831_c
   H+ + Pyruvate + Glyceraldehyde 3-phosphate => CO2 + 1-deoxy-D-xylulose 5-phosphate  (cytosol)
   Genes: Soil531|Soil531.peg.2007

443. MNXR97830_c
   H+ + NADPH + 1-deoxy-D-xylulose 5-phosphate => 2-C-methyl-D-erythritol 4-phosphate + NADP+  (cytosol)
   Genes: Soil531|Soil531.peg.2523

444. MNXR96807_c
   H+ + 2-C-methyl-D-erythritol 4-phosphate + CTP => Diphosphate + 4-(cytidine 5'-diphospho)-2-C-methyl-D-erythritol  (cytosol)
   Genes: (Soil531|Soil531.peg.3427 and Soil531|Soil531.peg.3428 and Soil531|Soil531.peg.3429) or (Soil531|Soil531.peg.4895 and Soil531|Soil531.peg.4896 and Soil531|Soil531.peg.4897) or (Soil531|Soil531.peg.129 and Soil531|Soil531.peg.130 and Soil531|Soil531.peg.131 and Soil531|Soil531.peg.132 and Soil531|Soil531.peg.852)

445. MNXR96558_c
   4-(cytidine 5'-diphospho)-2-C-methyl-D-erythritol + ATP => H+ + 2-phospho-4-(cytidine 5'-diphospho)-2-C-methyl-D-erythritol + ADP  (cytosol)
   Genes: (Soil531|Soil531.peg.4079 and Soil531|Soil531.peg.4597 and Soil531|Soil531.peg.4598) or (Soil531|Soil531.peg.4321 and Soil531|Soil531.peg.4597 and Soil531|Soil531.peg.4598) or (Soil531|Soil531.peg.4078 and Soil531|Soil531.peg.4079 and Soil531|Soil531.peg.4080 and Soil531|Soil531.peg.4597 and Soil531|Soil531.peg.4598)

446. MNXR101424_c
   2-phospho-4-(cytidine 5'-diphospho)-2-C-methyl-D-erythritol => 2-C-methyl-D-erythritol 2,4-cyclodiphosphate + CMP  (cytosol)
   Genes: Soil531|Soil531.peg.1166

447. MNXR101448_c
   NADH + 2-C-methyl-D-erythritol 2,4-cyclodiphosphate => H2O + 1-hydroxy-2-methyl-2-(E)-butenyl 4-diphosphate + NAD+  (cytosol)
   Genes: Soil531|Soil531.peg.5714

448. MNXR97524_c
   H+ + NADH + 1-hydroxy-2-methyl-2-(E)-butenyl 4-diphosphate => Dimethylallyl diphosphate + H2O + NAD+  (cytosol)

449. MNXR100796_c
   Isopentenyl diphosphate <=> Dimethylallyl diphosphate  (cytosol)
   Genes: Soil531|Soil531.peg.2412 or Soil531|Soil531.peg.2601

450. MNXR100874_c
   H+ + NADH + 1-hydroxy-2-methyl-2-(E)-butenyl 4-diphosphate => H2O + NAD+ + Isopentenyl diphosphate  (cytosol)
   Genes: Soil531|Soil531.peg.2760

451. MNXR110252_c
   Farnesyl diphosphate + 8 Isopentenyl diphosphate => 8 Diphosphate + Bactoprenyl diphosphate  (cytosol)
   Genes: Soil531|Soil531.peg.4411 or Soil531|Soil531.peg.4348

452. MNXR134586_c
   H2O + Bactoprenyl diphosphate => 2 H+ + Undecaprenyl phosphate + Phosphate  (cytosol)
   Genes: Soil531|Soil531.peg.2949 or Soil531|Soil531.peg.4370

453. MNXR132731_c
   Undecaprenyl phosphate + UDPMurAcoyl L Ala D gamma Glu L Lys D Ala D Ala <=> MurAcoyl L Ala D gamma Glu L Lys D Ala D Ala diphospho undecaprenol + UMP  (cytosol)
   Genes: Soil531|Soil531.peg.2641

454. MNXR109724_c
   UDPMurAcoyl L Ala D gamma Glu L Lys D Ala D Ala + di-trans,octa-cis-undecaprenyl phosphate <=> MurAcoyl L Ala D gamma Glu L Lys D Ala D Ala diphospho undecaprenol + UMP  (cytosol)
   Genes: Soil531|Soil531.peg.1119

455. MNXR97177_c
   DATP + Uridine <=> H+ + DADP + UMP  (cytosol)
   Genes: Soil531|Soil531.peg.2615

456. MNXR100145_c
   GMP + DATP <=> GDP + DADP  (cytosol)
   Genes: Soil531|Soil531.peg.3749

457. MNXR97172_c
   DATP + Cytidine <=> H+ + CMP + DADP  (cytosol)
   Genes: Soil531|Soil531.peg.3496 and Soil531|Soil531.peg.3496

458. MNXR101940_c
   ATP + DADP => DATP + ADP  (cytosol)
   Genes: Soil531|Soil531.peg.2981

459. MNXR97174_c
   H+ + H2O + DATP => DITP + Ammonium  (cytosol)
   Genes: Soil531|Soil531.peg.22 or Soil531|Soil531.peg.4592

460. MNXR102050_c
   DITP + H2O => H+ + Diphosphate + DIMP  (cytosol)
   Genes: Soil531|Soil531.peg.2767

461. MNXR102031_c
   DIMP + H2O => Phosphate + Deoxyinosine  (cytosol)
   Genes: Soil531|Soil531.peg.4846 or Soil531|Soil531.peg.606 or Soil531|Soil531.peg.789

462. MNXR97464_c
   ATP + Deoxyinosine => DIMP + ADP  (cytosol)
   Genes: Soil531|Soil531.peg.4549

463. MNXR138730_c
   Phosphate + Deoxyinosine <=> Hypoxanthine + 2-Deoxy-D-ribose 1-phosphate  (cytosol)

464. MNXR138728_c
   Deoxyadenosine + Phosphate <=> Adenine + 2-Deoxy-D-ribose 1-phosphate  (cytosol)
   Genes: Soil531|Soil531.peg.2092 or Soil531|Soil531.peg.2463

465. MNXR138729_c
   Deoxyguanosine + Phosphate <=> Guanine + 2-Deoxy-D-ribose 1-phosphate  (cytosol)
   Genes: Soil531|Soil531.peg.2092 or Soil531|Soil531.peg.2463

466. MNXR138868_c
   Thymidine + Phosphate <=> Thymine + 2-Deoxy-D-ribose 1-phosphate  (cytosol)
   Genes: Soil531|Soil531.peg.2128 or Soil531|Soil531.peg.3599

467. MNXR141960_c
   2-Deoxy-D-ribose 1-phosphate <=> deoxyribose 5 phosphate  (cytosol)
   Genes: Soil531|Soil531.peg.4134

468. MNXR141859_c
   deoxyribose 5 phosphate <=> Glyceraldehyde 3-phosphate + Acetaldehyde  (cytosol)
   Genes: Soil531|Soil531.peg.688

469. MNXR99459_c
   D-Fructose 1,6-bisphosphate <=> Glyceraldehyde 3-phosphate + Dihydroxyacetone phosphate  (cytosol)
   Genes: Soil531|Soil531.peg.1568 or Soil531|Soil531.peg.3243

470. MNXR100040_c
   Glyceraldehyde 3-phosphate + NAD+ + Phosphate <=> H+ + NADH + 3-Phospho-D-glyceroyl phosphate  (cytosol)
   Genes: Soil531|Soil531.peg.2824

471. MNXR100041_c
   H+ + 3-Phospho-D-glyceroyl phosphate + NADPH => NADP+ + Glyceraldehyde 3-phosphate + Phosphate  (cytosol)
   Genes: Soil531|Soil531.peg.5791

472. MNXR103011_c
   Alpha-D-Ribose 5-phosphate + L-Glutamine + Glyceraldehyde 3-phosphate => H+ + Pyridoxal 5'-phosphate + 3 H2O + L-Glutamate + Phosphate  (cytosol)
   Genes: Soil531|Soil531.peg.2577 or Soil531|Soil531.peg.3074

473. MNXR95699_c
   Pyridoxal 5'-phosphate + L-Alanine => Pyruvate + Pyridoxamine 5'-phosphate  (cytosol)
   Genes: Soil531|Soil531.peg.1791 or Soil531|Soil531.peg.318 or Soil531|Soil531.peg.3482

474. MNXR101040_c
   L-Lactate + NAD+ <=> H+ + NADH + Pyruvate  (cytosol)
   Genes: (Soil531|Soil531.peg.1001 and Soil531|Soil531.peg.999) or (Soil531|Soil531.peg.998 and Soil531|Soil531.peg.999) or (Soil531|Soil531.peg.1001 and Soil531|Soil531.peg.1002 and Soil531|Soil531.peg.999)

475. MNXR102391_c
   Pyruvate + ATP + Bicarbonate => H+ + Oxaloacetate + ADP + Phosphate  (cytosol)

476. MNXR103099_c
   ATP + Oxaloacetate => CO2 + ADP + Phosphoenolpyruvate  (cytosol)
   Genes: Soil531|Soil531.peg.2356 or Soil531|Soil531.peg.2494

477. MNXR97218_c
   H2O + D-Erythrose 4-phosphate + Phosphoenolpyruvate => 2-Dehydro-3-deoxy-D-arabino-heptonate 7-phosphate + Phosphate  (cytosol)
   Genes: Soil531|Soil531.peg.2312

478. MNXR97447_c
   2-Dehydro-3-deoxy-D-arabino-heptonate 7-phosphate => 3-Dehydroquinate + Phosphate  (cytosol)
   Genes: Soil531|Soil531.peg.2542 or Soil531|Soil531.peg.4265

479. MNXR97449_c
   3-Dehydroquinate => H2O + 3-Dehydroshikimate  (cytosol)
   Genes: Soil531|Soil531.peg.1569

480. MNXR97453_c
   3-Dehydroshikimate => H2O + 3,4-Dihydroxybenzoate  (cytosol)
   Genes: Soil531|Soil531.peg.5558

481. MNXR102399_c
   3,4-Dihydroxybenzoate + O2 => 2 H+ + Cis,cis-Butadiene-1,2,4-tricarboxylate  (cytosol)
   Genes: Soil531|Soil531.peg.4350

482. MNXR101765_c
   H+ + Cis,cis-Butadiene-1,2,4-tricarboxylate => 4-Carboxymuconolactone  (cytosol)

483. MNXR94999_c
   H+ + 4-Carboxymuconolactone => CO2 + 5-Oxo-4,5-dihydrofuran-2-acetate  (cytosol)

484. MNXR102247_c
   H2O + 5-Oxo-4,5-dihydrofuran-2-acetate => H+ + 3-Oxoadipate  (cytosol)
   Genes: Soil531|Soil531.peg.1582 or Soil531|Soil531.peg.2144

485. MNXR115630_c
   H+ + Cis,cis-Butadiene-1,2,4-tricarboxylate => (2-carboxy-2,5-dihydro-5-oxofuran-2-yl)-acetate  (cytosol)
   Genes: Soil531|Soil531.peg.1034

486. MNXR115592_c
   H+ + (2-carboxy-2,5-dihydro-5-oxofuran-2-yl)-acetate => CO2 + 5-Oxo-4,5-dihydrofuran-2-acetate  (cytosol)
   Genes: Soil531|Soil531.peg.1671 or Soil531|Soil531.peg.1674

487. MNXR104378_c
   H+ + NADPH + 3-Dehydroshikimate => NADP+ + Shikimate  (cytosol)
   Genes: Soil531|Soil531.peg.1180

488. MNXR104379_c
   ATP + Shikimate => H+ + Shikimate 5-phosphate + ADP  (cytosol)
   Genes: Soil531|Soil531.peg.4128 or Soil531|Soil531.peg.4712 or Soil531|Soil531.peg.5262

489. MNXR103226_c
   Shikimate 5-phosphate + Phosphoenolpyruvate => 5-O-(1-Carboxyvinyl)-3-phosphoshikimate + Phosphate  (cytosol)
   Genes: Soil531|Soil531.peg.2952 or Soil531|Soil531.peg.2953

490. MNXR96709_c
   5-O-(1-Carboxyvinyl)-3-phosphoshikimate => Chorismate + Phosphate  (cytosol)
   Genes: Soil531|Soil531.peg.4165

491. MNXR95440_c
   Chorismate + L-Glutamine => 4-amino-4-deoxychorismate + L-Glutamate  (cytosol)
   Genes: Soil531|Soil531.peg.5795 or Soil531|Soil531.peg.5878 or Soil531|Soil531.peg.5906

492. MNXR95436_c
   4-amino-4-deoxychorismate => H+ + Pyruvate + 4-Aminobenzoate  (cytosol)
   Genes: Soil531|Soil531.peg.5571 and Soil531|Soil531.peg.5572

493. MNXR102425_c
   CoA + Pyruvate + NAD+ => NADH + CO2 + Acetyl-CoA  (cytosol)

494. MNXR102430_c
   CoA + S-Acetyldihydrolipoamide <=> Dihydrolipoamide + Acetyl-CoA  (cytosol)
   Genes: Soil531|Soil531.peg.4643

495. MNXR100066_c
   Dihydrolipoamide + NAD+ => H+ + NADH + Lipoamide  (cytosol)

496. MNXR102427_c
   H+ + Lipoamide + Pyruvate => CO2 + S-Acetyldihydrolipoamide  (cytosol)

497. MNXR97451_c
   Dihydrolipoamide + Isobutyryl-CoA <=> CoA + S 2 Methylpropionyl dihydrolipoamide  (cytosol)
   Genes: Soil531|Soil531.peg.3491

498. MNXR95656_c
   Dihydrolipoamide + Succinyl-CoA <=> CoA + S Succinyldihydrolipoamide  (cytosol)
   Genes: Soil531|Soil531.peg.3451 or Soil531|Soil531.peg.3696

499. MNXR103319_c
   Acetyl-CoA + Phosphate <=> CoA + Acetyl phosphate  (cytosol)

500. MNXR95427_c
   H2O + Acetyl phosphate => H+ + Acetate + Phosphate  (cytosol)
   Genes: Soil531|Soil531.peg.5557

501. MNXR95415_c
   Thiosulfate + O-Acetyl-L-serine <=> H+ + S-Sulfo-L-cysteine + Acetate  (cytosol)
   Genes: Soil531|Soil531.peg.4546

502. MNXR104299_c
   S-Sulfo-L-cysteine + 2 Reduced glutathione => H+ + Sulfite + Oxidized glutathione + L-Cysteine  (cytosol)
   Genes: Soil531|Soil531.peg.2108 or Soil531|Soil531.peg.2904 or Soil531|Soil531.peg.4498 or Soil531|Soil531.peg.5838

503. MNXR104650_c
   3 H2O + 3 NADP+ + Hydrogen sulfide <=> 4 H+ + Sulfite + 3 NADPH  (cytosol)

504. MNXR138033_c
   H+ + Thiosulfate + O Acetyl L homoserine + 2 Reduced thioredoxin <=> 3 Sulfite + 2 Oxidized thioredoxin + Acetate + L-Homocysteine  (cytosol)
   Genes: Soil531|Soil531.peg.3450 or Soil531|Soil531.peg.1615

505. MNXR113515_c
   Thiosulfate + 2 a menaquinol <=> 3 Sulfite + 2 a menaquinone + hydrogen sulfide  (cytosol)
   Genes: Soil531|Soil531.peg.2759

506. MNXR110957_c
   O-Phospho-L-serine + hydrogen sulfide => L-Cysteine + Phosphate  (cytosol)
   Genes: Soil531|Soil531.peg.57

507. MNXR138195_c
   L-Cysteine => L-Alanine + Sulfur  (cytosol)
   Genes: Soil531|Soil531.peg.3905

508. MNXR138901_c
   ATP + L-Alanine + UDP-N-acetylmuramate => H+ + ADP + Phosphate + UDP-N-acetylmuramoyl-L-alanine  (cytosol)
   Genes: Soil531|Soil531.peg.2344

509. MNXR105217_c
   3-Methyl-2-oxobutanoate + L-Alanine => L-Valine + Pyruvate  (cytosol)
   Genes: Soil531|Soil531.peg.1631

510. MNXR105183_c
   L-Valine + H2O + NAD+ <=> H+ + NADH + Ammonium + 3-Methyl-2-oxobutanoate  (cytosol)
   Genes: Soil531|Soil531.peg.705

511. MNXR102173_c
   CoA + 3-Methyl-2-oxobutanoate + NAD+ => NADH + CO2 + Isobutyryl-CoA  (cytosol)
   Genes: Soil531|Soil531.peg.2908 or (Soil531|Soil531.peg.2506 and Soil531|Soil531.peg.2507 and Soil531|Soil531.peg.2508 and Soil531|Soil531.peg.2509)

512. MNXR118236_c
   CoA + isobutanal + NAD+ <=> H+ + NADH + Isobutyryl-CoA  (cytosol)
   Genes: Soil531|Soil531.peg.1405

513. MNXR115069_c
   Isobutyryl-CoA + an [apo BCAA dehydrogenase E2 protein] N6-dihydrolipoyl-L-lysine <=> BCAA-dehydrogenase-2MP-DH-lipoyl + CoA  (cytosol)
   Genes: Soil531|Soil531.peg.623

514. MNXR114962_c
   H+ + 3-Methyl-2-oxobutanoate + an [apo BCAA dehydrogenase E2 protein] N6-lipoyl-L-lysine <=> BCAA-dehydrogenase-2MP-DH-lipoyl + CO2  (cytosol)
   Genes: Soil531|Soil531.peg.82

515. MNXR95319_c
   H+ + FAD + Isobutyryl-CoA => FADH2 + 2-Methylprop-2-enoyl-CoA  (cytosol)
   Genes: Soil531|Soil531.peg.4440 or Soil531|Soil531.peg.2764 or Soil531|Soil531.peg.4264

516. MNXR96230_c
   L-Valine + 2-Oxoglutarate <=> 3-Methyl-2-oxobutanoate + L-Glutamate  (cytosol)
   Genes: Soil531|Soil531.peg.3404

517. MNXR132738_c
   H2O + Acetyl-CoA + 3-Methyl-2-oxobutanoate => H+ + CoA + 2 Isopropylmalate  (cytosol)
   Genes: Soil531|Soil531.peg.2529 or Soil531|Soil531.peg.2358 or (Soil531|Soil531.peg.563 and Soil531|Soil531.peg.564) or (Soil531|Soil531.peg.2530 and Soil531|Soil531.peg.4684)

518. MNXR132709_c
   2 Isopropylmalate <=> 2-Isopropylmaleate + H2O  (cytosol)
   Genes: Soil531|Soil531.peg.2668

519. MNXR100827_c
   3-Carboxy-2-hydroxy-4-methylpentanoate <=> 2-Isopropylmaleate + H2O  (cytosol)
   Genes: Soil531|Soil531.peg.2758 and Soil531|Soil531.peg.2759

520. MNXR141683_c
   3 Isopropylmalate <=> 2-Isopropylmaleate + H2O  (cytosol)
   Genes: Soil531|Soil531.peg.2760 or Soil531|Soil531.peg.4925

521. MNXR141870_c
   H2O + 3-Methyl-2-oxobutanoate + 5 10 Methylenetetrahydrofolate <=> 2-Dehydropantoate + Tetrahydrofolate  (cytosol)
   Genes: Soil531|Soil531.peg.1566 or Soil531|Soil531.peg.3030

522. MNXR141853_c
   Homocysteine + 5-Methyltetrahydrofolate <=> L-Methionine + Tetrahydrofolate  (cytosol)
   Genes: Soil531|Soil531.peg.2433 or Soil531|Soil531.peg.497 or Soil531|Soil531.peg.5870 or Soil531|Soil531.peg.1615

523. MNXR101407_c
   H2O + ATP + L-Methionine => Diphosphate + S-Adenosyl-L-methionine + Phosphate  (cytosol)
   Genes: Soil531|Soil531.peg.4712

524. MNXR138506_c
   S-Adenosyl-L-methionine + L-Homocysteine => H+ + S-Adenosyl-L-homocysteine + L-Methionine  (cytosol)
   Genes: Soil531|Soil531.peg.4161

525. MNXR96833_c
   S-Adenosyl-L-methionine + Cobalt precorrin 3 <=> S-Adenosyl-L-homocysteine + Cobalt precorrin 4  (cytosol)
   Genes: Soil531|Soil531.peg.4141

526. MNXR96832_c
   2 H+ + Cobalt precorrin 2 + S-Adenosyl-L-methionine <=> S-Adenosyl-L-homocysteine + Cobalt precorrin 3  (cytosol)
   Genes: Soil531|Soil531.peg.2228

527. MNXR113966_c
   4 S-Adenosyl-L-methionine + tRNA containing 6-isopentenyladenosine + Sulfur donor <=> S-Adenosyl-L-homocysteine + 5'-Deoxyadenosine + L-Methionine + 2-Methylthio-N6-dimethylallyladenine in tRNA  (cytosol)
   Genes: Soil531|Soil531.peg.2180

528. MNXR113968_c
   2 S-Adenosyl-L-methionine + 2-Thio-N6-dimethylallyladenine in tRNA <=> S-Adenosyl-L-homocysteine + 2-Methylthio-N6-dimethylallyladenine in tRNA  (cytosol)
   Genes: Soil531|Soil531.peg.3824

529. MNXR114872_c
   2 S-Adenosyl-L-methionine + Reduced acceptor + cobalt-factor III <=> S-Adenosyl-L-homocysteine + Cobalt precorrin 4 + 2 an oxidized unknown electron carrier  (cytosol)
   Genes: Soil531|Soil531.peg.3990

530. MNXR116080_c
   H+ + NADH + an oxidized unknown electron carrier <=> NAD+ + a reduced unknown electron carrier  (cytosol)
   Genes: Soil531|Soil531.peg.1317

531. MNXR116083_c
   H+ + NADPH + an oxidized unknown electron carrier <=> NADP+ + a reduced unknown electron carrier  (cytosol)
   Genes: Soil531|Soil531.peg.2951

532. MNXR117663_c
   an [L-cysteine desulfurase]-S-sulfanyl-L-cysteine + a reduced unknown electron carrier + a carboxy-adenylated-[ThiS sulfur-carrier protein] => 2 H+ + AMP + an [L-cysteine desulfurase]-L-cysteine + an oxidized unknown electron carrier + a thiocarboxy-[ThiS-Protein]  (cytosol)
   Genes: Soil531|Soil531.peg.1795

533. MNXR117646_c
   an [L-cysteine desulfurase]-S-sulfanyl-L-cysteine + an unsulfurated <=> an [L-cysteine desulfurase]-L-cysteine + a sulfurated  (cytosol)
   Genes: Soil531|Soil531.peg.2718 or Soil531|Soil531.peg.2683

534. MNXR123163_c
   an [L-cysteine desulfurase]-L-cysteine + L-Cysteine => an [L-cysteine desulfurase]-S-sulfanyl-L-cysteine + L-Alanine  (cytosol)
   Genes: Soil531|Soil531.peg.2444

535. MNXR104504_c
   Pyruvate + L-Serine <=> L-Alanine + Hydroxypyruvate  (cytosol)
   Genes: Soil531|Soil531.peg.302 or Soil531|Soil531.peg.3021 or Soil531|Soil531.peg.3231 or Soil531|Soil531.peg.4014 or Soil531|Soil531.peg.172 or Soil531|Soil531.peg.4789

536. MNXR141984_c
   ATP + L-Alanine + UDP MurNAc => H+ + ADP + Phosphate + UDP-N-acetylmuramoyl-L-alanine  (cytosol)
   Genes: Soil531|Soil531.peg.3094 or Soil531|Soil531.peg.3374

537. MNXR95693_c
   L-Alanine => D-Alanine  (cytosol)
   Genes: Soil531|Soil531.peg.1409

538. MNXR97134_c
   D-Alanine + H2O + O2 => Ammonium + Hydrogen peroxide + Pyruvate  (cytosol)
   Genes: Soil531|Soil531.peg.1893 or Soil531|Soil531.peg.5123 or Soil531|Soil531.peg.5902

539. MNXR102515_c
   H+ + CoA + Pyruvate + Flavodoxin (oxidized) - obsolete => CO2 + Acetyl-CoA + Flavodoxin (reduced) - obsolete  (cytosol)
   Genes: Soil531|Soil531.peg.4218 or Soil531|Soil531.peg.5920

540. MNXR104275_c
   Acetyl-CoA + L-Serine => CoA + O-Acetyl-L-serine  (cytosol)
   Genes: Soil531|Soil531.peg.3504 or Soil531|Soil531.peg.572 or Soil531|Soil531.peg.4995 or Soil531|Soil531.peg.432 or Soil531|Soil531.peg.532 or Soil531|Soil531.peg.5686 or Soil531|Soil531.peg.2798

541. MNXR95636_c
   Thiosulfate + O-Acetyl-L-serine + Reduced thioredoxin => H+ + Sulfite + Oxidized thioredoxin + Acetate + L-Cysteine  (cytosol)
   Genes: Soil531|Soil531.peg.2654 or Soil531|Soil531.peg.664

542. MNXR104766_c
   H+ + Oxidized thioredoxin + NADPH => NADP+ + Reduced thioredoxin  (cytosol)
   Genes: Soil531|Soil531.peg.4268

543. MNXR101484_c
   L-Methionine Sulfoxide + Reduced thioredoxin => Oxidized thioredoxin + H2O + L-Methionine  (cytosol)
   Genes: Soil531|Soil531.peg.5619

544. MNXR107950_c
   3-mercaptopyruvate + 2 Reduced thioredoxin <=> 2 Oxidized thioredoxin + Pyruvate + hydrogen sulfide  (cytosol)
   Genes: Soil531|Soil531.peg.3236 or Soil531|Soil531.peg.2605 or Soil531|Soil531.peg.3235 or Soil531|Soil531.peg.430

545. MNXR96986_c
   L-Serine + hydrogen sulfide <=> H2O + L-Cysteine  (cytosol)
   Genes: Soil531|Soil531.peg.4692 or Soil531|Soil531.peg.3595 or Soil531|Soil531.peg.3479 or Soil531|Soil531.peg.4606

546. MNXR97005_c
   H+ + L-Cysteine + NADPH => L-Alanine + NADP+ + Hydrogen sulfide  (cytosol)
   Genes: Soil531|Soil531.peg.4712 or Soil531|Soil531.peg.5262

547. MNXR141024_c
   ATP + L-Alanine + UDP-N-acetyl-α-D-muramate => H+ + UDP-N-acetyl-α-D-muramoyl-L-alanine + ADP + Phosphate  (cytosol)
   Genes: Soil531|Soil531.peg.2346

548. MNXR105038_c
   UDP-N-acetyl-α-D-muramoyl-L-alanine + ATP + D-Glutamate => H+ + ADP + Phosphate + UDP-N-acetyl-α-D-muramoyl-L-alanyl-D-glutamate  (cytosol)
   Genes: Soil531|Soil531.peg.220 or Soil531|Soil531.peg.2348

549. MNXR107722_c
   ATP + Meso-2,6-Diaminoheptanedioate + UDP-N-acetyl-α-D-muramoyl-L-alanyl-D-glutamate => H+ + UDP-N-acetylmuramoyl-L-alanyl-D-gamma-glutamyl-meso-2,6-diaminopimelate + ADP + Phosphate  (cytosol)
   Genes: Soil531|Soil531.peg.2396

550. MNXR111941_c
   Putrescine + Pyruvate <=> 2 L-Alanine + 4-Aminobutanal  (cytosol)
   Genes: Soil531|Soil531.peg.3747

551. MNXR109738_c
   Pyruvate + Taurine <=> 2 L-Alanine + sulfoacetaldehyde  (cytosol)
   Genes: Soil531|Soil531.peg.4808

552. MNXR95865_c
   Malonate semialdehyde + 2 L-Alanine <=> Beta-Alanine + Pyruvate  (cytosol)
   Genes: Soil531|Soil531.peg.4664

553. MNXR102345_c
   Beta-Alanine + ATP + (R)-Pantoate => H+ + Diphosphate + AMP + (R)-Pantothenate  (cytosol)

554. MNXR103050_c
   ATP + (R)-Pantothenate => H+ + D-4'-Phosphopantothenate + ADP  (cytosol)
   Genes: Soil531|Soil531.peg.4221

555. MNXR103118_c
   D-4'-Phosphopantothenate + L-Cysteine + CTP => H+ + CDP + N-((R)-4-Phosphopantothenoyl)-L-cysteine + Phosphate  (cytosol)
   Genes: Soil531|Soil531.peg.1086 or Soil531|Soil531.peg.2385

556. MNXR97047_c
   ATP + CMP <=> CDP + ADP  (cytosol)
   Genes: Soil531|Soil531.peg.4767

557. MNXR104064_c
   CDP + Reduced thioredoxin => Oxidized thioredoxin + H2O + DCDP  (cytosol)
   Genes: Soil531|Soil531.peg.2548 or Soil531|Soil531.peg.2892 or Soil531|Soil531.peg.2947 or Soil531|Soil531.peg.54 or Soil531|Soil531.peg.5619 or (Soil531|Soil531.peg.2947 and Soil531|Soil531.peg.2948)

558. MNXR97200_c
   Cytidine + DCTP <=> H+ + CMP + DCDP  (cytosol)
   Genes: Soil531|Soil531.peg.2741 and Soil531|Soil531.peg.2741

559. MNXR97206_c
   Uridine + DCTP <=> H+ + DCDP + UMP  (cytosol)
   Genes: Soil531|Soil531.peg.638 and Soil531|Soil531.peg.638

560. MNXR101939_c
   ATP + DCDP => DCTP + ADP  (cytosol)
   Genes: Soil531|Soil531.peg.1985

561. MNXR101886_c
   DCTP + NAD+ => H+ + DCDP + NADP+  (cytosol)
   Genes: Soil531|Soil531.peg.4024

562. MNXR116253_c
   H2O + DCDP + an oxidized NrdH glutaredoxin-like protein <=> CDP + a reduced NrdH glutaredoxin-like protein  (cytosol)
   Genes: Soil531|Soil531.peg.2936

563. MNXR101936_c
   CDP + ATP => CTP + ADP  (cytosol)
   Genes: Soil531|Soil531.peg.2236

564. MNXR97154_c
   H+ + CTP + 1,2-didodecanoyl-sn-glycerol 3-phosphate => Diphosphate + CDP-1,2-didodecanoylglycerol  (cytosol)
   Genes: Soil531|Soil531.peg.2846

565. MNXR102589_c
   CDP-1,2-didodecanoylglycerol + Glycerol 3-phosphate => H+ + CMP + Phosphatidylglycerophosphate (didodecanoyl, n-C12:0)  (cytosol)

566. MNXR103266_c
   CDP-1,2-didodecanoylglycerol + L-Serine => H+ + CMP + Phosphatidylserine (didodecanoyl, n-C12:0)  (cytosol)
   Genes: Soil531|Soil531.peg.2654 or Soil531|Soil531.peg.664

567. MNXR103229_c
   H+ + Phosphatidylserine (didodecanoyl, n-C12:0) => CO2 + Phosphatidylethanolamine (didodecanoyl, n-C12:0)  (cytosol)

568. MNXR97156_c
   H+ + CTP + 1,2-ditetradec-7-enoyl-sn-glycerol 3-phosphate => Diphosphate + CDP-1,2-ditetradec-7-enoylglycerol  (cytosol)
   Genes: Soil531|Soil531.peg.2846

569. MNXR102591_c
   CDP-1,2-ditetradec-7-enoylglycerol + Glycerol 3-phosphate => H+ + CMP + Phosphatidylglycerophosphate (ditetradec-7-enoyl, n-C14:1)  (cytosol)

570. MNXR103268_c
   CDP-1,2-ditetradec-7-enoylglycerol + L-Serine => H+ + CMP + Phosphatidylserine (ditetradec-7-enoyl, n-C14:1)  (cytosol)
   Genes: Soil531|Soil531.peg.2654 or Soil531|Soil531.peg.664

571. MNXR103231_c
   H+ + Phosphatidylserine (ditetradec-7-enoyl, n-C14:1) => CO2 + Phosphatidylethanolamine (ditetradec-7-enoyl, n-C14:1)  (cytosol)

572. MNXR102045_c
   H2O + CTP => H+ + CDP + Phosphate  (cytosol)
   Genes: Soil531|Soil531.peg.2932 or Soil531|Soil531.peg.5588

573. MNXR108039_c
   CTP + D-Tagatose 6-phosphate <=> D-Tagatose 1,6-biphosphate + CDP  (cytosol)
   Genes: Soil531|Soil531.peg.2058 or Soil531|Soil531.peg.4954 or Soil531|Soil531.peg.198

574. MNXR104798_c
   D-Tagatose 1,6-biphosphate => Glyceraldehyde 3-phosphate + Dihydroxyacetone phosphate  (cytosol)
   Genes: Soil531|Soil531.peg.5552

575. MNXR138846_c
   Sedoheptulose 7-phosphate + Glyceraldehyde 3-phosphate <=> D-Erythrose 4-phosphate + D-Fructose 6-phosphate  (cytosol)
   Genes: Soil531|Soil531.peg.19

576. MNXR138327_c
   H2O + D-Fructose 6-phosphate => Phosphate + D-Fructose  (cytosol)

577. MNXR138514_c
   ATP + D-Fructose => H+ + ADP + D-Fructose 6-phosphate  (cytosol)
   Genes: Soil531|Soil531.peg.2779 and Soil531|Soil531.peg.2780 and Soil531|Soil531.peg.2781

578. MNXR138476_c
   L-Glutamine + D-Fructose 6-phosphate => D-Glucosamine 6-phosphate + L-Glutamate  (cytosol)
   Genes: Soil531|Soil531.peg.4847

579. MNXR138459_c
   H2O + D-Glucosamine 6-phosphate => Ammonium + D-Fructose 6-phosphate  (cytosol)
   Genes: Soil531|Soil531.peg.3491

580. MNXR138563_c
   NAD+ + D-Mannitol 1-phosphate <=> H+ + NADH + D-Fructose 6-phosphate  (cytosol)
   Genes: Soil531|Soil531.peg.2475 or Soil531|Soil531.peg.3420

581. MNXR138694_c
   ATP + D-Fructose 6-phosphate => H+ + D-Fructose 1,6-bisphosphate + ADP  (cytosol)
   Genes: Soil531|Soil531.peg.2058 or Soil531|Soil531.peg.4954

582. MNXR138346_c
   H2O + D-Fructose 1,6-bisphosphate => Phosphate + D-Fructose 6-phosphate  (cytosol)

583. MNXR138699_c
   D-Glucose 6-phosphate <=> D-Fructose 6-phosphate  (cytosol)
   Genes: Soil531|Soil531.peg.3372

584. MNXR138866_c
   D-Xylulose 5-phosphate + D-Erythrose 4-phosphate <=> Glyceraldehyde 3-phosphate + D-Fructose 6-phosphate  (cytosol)
   Genes: Soil531|Soil531.peg.3248

585. MNXR138461_c
   Beta D glucose 6 phosphate <=> D-Fructose 6-phosphate  (cytosol)
   Genes: Soil531|Soil531.peg.4926 or Soil531|Soil531.peg.3345 or Soil531|Soil531.peg.4007

586. MNXR104868_c
   Alpha-D-Ribose 5-phosphate + D-Xylulose 5-phosphate <=> Sedoheptulose 7-phosphate + Glyceraldehyde 3-phosphate  (cytosol)
   Genes: Soil531|Soil531.peg.1339 or Soil531|Soil531.peg.2156 or Soil531|Soil531.peg.4949 or Soil531|Soil531.peg.4950 or (Soil531|Soil531.peg.4949 and Soil531|Soil531.peg.4950)

587. MNXR102510_c
   Sedoheptulose 7-phosphate + ATP => H+ + Sedoheptulose 1,7-bisphosphate + ADP  (cytosol)
   Genes: Soil531|Soil531.peg.1592

588. MNXR99461_c
   Sedoheptulose 1,7-bisphosphate <=> D-Erythrose 4-phosphate + Dihydroxyacetone phosphate  (cytosol)
   Genes: Soil531|Soil531.peg.1482

589. MNXR104715_c
   D-Erythrose 4-phosphate + β-D-fructofuranose 6-phosphate => Sedoheptulose 7-phosphate + Glyceraldehyde 3-phosphate  (cytosol)
   Genes: Soil531|Soil531.peg.1836

590. MNXR107105_c
   Sedoheptulose 7-phosphate + Glyceraldehyde 3-phosphate => D-Xylulose 5-phosphate + ribose 5 phosphate  (cytosol)
   Genes: Soil531|Soil531.peg.124 or Soil531|Soil531.peg.1533 or Soil531|Soil531.peg.1828 or Soil531|Soil531.peg.925

591. MNXR106809_c
   ribose 5 phosphate <=> D-Ribulose 5-phosphate  (cytosol)
   Genes: Soil531|Soil531.peg.5222 or Soil531|Soil531.peg.4004 or Soil531|Soil531.peg.4774 or Soil531|Soil531.peg.3994 or Soil531|Soil531.peg.1493 or Soil531|Soil531.peg.1491 or Soil531|Soil531.peg.3997 or Soil531|Soil531.peg.4769 or Soil531|Soil531.peg.4002 or Soil531|Soil531.peg.1492 or Soil531|Soil531.peg.5221 or Soil531|Soil531.peg.4770 or Soil531|Soil531.peg.4003 or Soil531|Soil531.peg.3993 or Soil531|Soil531.peg.4000 or Soil531|Soil531.peg.5218 or Soil531|Soil531.peg.915 or Soil531|Soil531.peg.3048 or Soil531|Soil531.peg.1912 or Soil531|Soil531.peg.4771 or Soil531|Soil531.peg.3995 or Soil531|Soil531.peg.1489